AGORA2 Erysipelotrichaceae nov ERR2221179: Peptide metabolism
Organism: Erysipelotrichaceae nov ERR2221179
18 reactions and 6 genes.

1. Hydrolysis of L-alanyl-L-aspartate (ALAASP1c), EC 3.4.11.23
   L-alanyl-L-aspartate + H2O <-> L-alanine + L-aspartate  (cytosol)
   Genes: (ERR2221179.contigs.RAST.CDS.930 or ERR2221179.contigs.RAST.CDS.984) or ERR2221179.contigs.RAST.CDS.223 or ERR2221179.contigs.RAST.CDS.1617 or ERR2221179.contigs.RAST.CDS.2645 or ERR2221179.contigs.RAST.CDS.327

2. Hydrolysis of L-alanyl-L-glutamine (ALAGLN1c), EC 3.4.11.23
   L-alanyl-L-glutamine + H2O <-> L-alanine + L-glutamine  (cytosol)
   Genes: (ERR2221179.contigs.RAST.CDS.984 or ERR2221179.contigs.RAST.CDS.930) or ERR2221179.contigs.RAST.CDS.223 or ERR2221179.contigs.RAST.CDS.1617 or ERR2221179.contigs.RAST.CDS.2645 or ERR2221179.contigs.RAST.CDS.327

3. Hydrolysis of L-alanyl-L-glutamate (ALAGLU1c), EC 3.4.11.23
   L-alanyl-L-glutamate + H2O <-> L-alanine + L-glutamate  (cytosol)
   Genes: (ERR2221179.contigs.RAST.CDS.930 or ERR2221179.contigs.RAST.CDS.984) or ERR2221179.contigs.RAST.CDS.223 or ERR2221179.contigs.RAST.CDS.1617 or ERR2221179.contigs.RAST.CDS.2645 or ERR2221179.contigs.RAST.CDS.327

4. Hydrolysis of L-alanylglycine (ALAGLY1c), EC 3.4.11.23
   L-alanylglycine + H2O <-> L-alanine + Glycine  (cytosol)
   Genes: (ERR2221179.contigs.RAST.CDS.984 or ERR2221179.contigs.RAST.CDS.930) or ERR2221179.contigs.RAST.CDS.223 or ERR2221179.contigs.RAST.CDS.1617 or ERR2221179.contigs.RAST.CDS.2645 or ERR2221179.contigs.RAST.CDS.327

5. Hydrolysis of L-alanyl-L-histidine (ALAHIS1c), EC 3.4.11.23
   L-alanyl-L-histidine + H2O <-> L-alanine + L-histidine  (cytosol)
   Genes: (ERR2221179.contigs.RAST.CDS.930 or ERR2221179.contigs.RAST.CDS.984) or ERR2221179.contigs.RAST.CDS.223 or ERR2221179.contigs.RAST.CDS.1617 or ERR2221179.contigs.RAST.CDS.2645 or ERR2221179.contigs.RAST.CDS.327

6. Hydrolysis of L-alanyl-L-leucine (ALALEU1c), EC 3.4.11.23
   L-alanyl-L-leucine + H2O <-> L-alanine + L-leucine  (cytosol)
   Genes: (ERR2221179.contigs.RAST.CDS.930 or ERR2221179.contigs.RAST.CDS.984) or ERR2221179.contigs.RAST.CDS.223 or ERR2221179.contigs.RAST.CDS.1617 or ERR2221179.contigs.RAST.CDS.2645 or ERR2221179.contigs.RAST.CDS.327

7. Hydrolysis of L-alanyl-L-threonine (ALATHR1c), EC 3.4.11.23
   L-alanyl-L-threonine + H2O <-> L-alanine + L-threonine  (cytosol)
   Genes: (ERR2221179.contigs.RAST.CDS.984 or ERR2221179.contigs.RAST.CDS.930) or ERR2221179.contigs.RAST.CDS.223 or ERR2221179.contigs.RAST.CDS.1617 or ERR2221179.contigs.RAST.CDS.2645 or ERR2221179.contigs.RAST.CDS.327

8. Hydrolysis of L-methionyl-L-alanine (METALA1c), EC 3.4.11.23
   H2O + L-methionyl-L-alanine <-> L-alanine + L-methionine  (cytosol)
   Genes: (ERR2221179.contigs.RAST.CDS.984 or ERR2221179.contigs.RAST.CDS.930) or ERR2221179.contigs.RAST.CDS.223 or ERR2221179.contigs.RAST.CDS.1617 or ERR2221179.contigs.RAST.CDS.2645 or ERR2221179.contigs.RAST.CDS.327

9. Hydrolysis of Glycyl-L-methionine (GLYMET1c), EC 3.4.11.23
   Glycyl-L-methionine + H2O <-> Glycine + L-methionine  (cytosol)
   Genes: (ERR2221179.contigs.RAST.CDS.984 or ERR2221179.contigs.RAST.CDS.930) or ERR2221179.contigs.RAST.CDS.223 or ERR2221179.contigs.RAST.CDS.1617 or ERR2221179.contigs.RAST.CDS.2645 or ERR2221179.contigs.RAST.CDS.327

10. Hydrolysis of Glycyl-L-asparagine (GLYASN1c), EC 3.4.11.23
   Glycyl-L-asparagine + H2O <-> L-asparagine + Glycine  (cytosol)
   Genes: (ERR2221179.contigs.RAST.CDS.984 or ERR2221179.contigs.RAST.CDS.930) or ERR2221179.contigs.RAST.CDS.223 or ERR2221179.contigs.RAST.CDS.1617 or ERR2221179.contigs.RAST.CDS.2645 or ERR2221179.contigs.RAST.CDS.327

11. Hydrolysis of Glycyl-L-aspartate (GLYASP1c), EC 3.4.11.23
   Glycyl-L-aspartate + H2O <-> L-aspartate + Glycine  (cytosol)
   Genes: (ERR2221179.contigs.RAST.CDS.984 or ERR2221179.contigs.RAST.CDS.930) or ERR2221179.contigs.RAST.CDS.223 or ERR2221179.contigs.RAST.CDS.1617 or ERR2221179.contigs.RAST.CDS.2645 or ERR2221179.contigs.RAST.CDS.327

12. Hydrolysis of Glycyl-L-glutamine (GLYGLN1c), EC 3.4.11.23
   Glycyl-L-glutamine + H2O <-> L-glutamine + Glycine  (cytosol)
   Genes: (ERR2221179.contigs.RAST.CDS.984 or ERR2221179.contigs.RAST.CDS.930) or ERR2221179.contigs.RAST.CDS.223 or ERR2221179.contigs.RAST.CDS.1617 or ERR2221179.contigs.RAST.CDS.2645 or ERR2221179.contigs.RAST.CDS.327

13. Hydrolysis of Glycyl-L-glutamate (GLYGLU1c), EC 3.4.11.23
   Glycyl-L-glutamate + H2O <-> L-glutamate + Glycine  (cytosol)
   Genes: (ERR2221179.contigs.RAST.CDS.984 or ERR2221179.contigs.RAST.CDS.930) or ERR2221179.contigs.RAST.CDS.223 or ERR2221179.contigs.RAST.CDS.1617 or ERR2221179.contigs.RAST.CDS.2645 or ERR2221179.contigs.RAST.CDS.327

14. Hydrolysis of Glycylleucine (GLYLEUHYDROc), EC 3.4.11.2
   Glycylleucine + H2O <-> Glycine + L-leucine  (cytosol)
   Genes: (ERR2221179.contigs.RAST.CDS.930 or ERR2221179.contigs.RAST.CDS.984) or ERR2221179.contigs.RAST.CDS.223 or ERR2221179.contigs.RAST.CDS.1617 or ERR2221179.contigs.RAST.CDS.2645 or ERR2221179.contigs.RAST.CDS.327

15. Hydrolysis of Glycylphenylalanine (GLYPHEHYc), EC 3.4.11.2
   Glycylphenylalanine + H2O <-> Glycine + L-phenylalanine  (cytosol)
   Genes: (ERR2221179.contigs.RAST.CDS.984 or ERR2221179.contigs.RAST.CDS.930) or ERR2221179.contigs.RAST.CDS.223 or ERR2221179.contigs.RAST.CDS.1617 or ERR2221179.contigs.RAST.CDS.2645 or ERR2221179.contigs.RAST.CDS.327

16. Hydrolysis of Prolylglycine (GLYPROPRO1c), EC 3.4.13.18
   Glycylproline + H2O <-> Glycine + L-proline  (cytosol)
   Genes: (ERR2221179.contigs.RAST.CDS.984 or ERR2221179.contigs.RAST.CDS.930) or ERR2221179.contigs.RAST.CDS.223 or ERR2221179.contigs.RAST.CDS.1617 or ERR2221179.contigs.RAST.CDS.2645 or ERR2221179.contigs.RAST.CDS.327

17. Hydrolysis of Glycyl-L-tyrosine (GLYTYR1c), EC 3.4.11.23
   Glycyl-L-tyrosine + H2O <-> Glycine + L-tyrosine  (cytosol)
   Genes: (ERR2221179.contigs.RAST.CDS.930 or ERR2221179.contigs.RAST.CDS.984) or ERR2221179.contigs.RAST.CDS.223 or ERR2221179.contigs.RAST.CDS.1617 or ERR2221179.contigs.RAST.CDS.2645 or ERR2221179.contigs.RAST.CDS.327

18. Gly-Cys aminopeptidase (AMPTASEGC)
   Gly-Cys + H2O -> L-cysteine + Glycine  (cytosol)
   Genes: (ERR2221179.contigs.RAST.CDS.930 or ERR2221179.contigs.RAST.CDS.984) or ERR2221179.contigs.RAST.CDS.223 or ERR2221179.contigs.RAST.CDS.1617 or ERR2221179.contigs.RAST.CDS.2645 or ERR2221179.contigs.RAST.CDS.327